AGORA2 Escherichia coli KTE158: Fluorobenzoate degradation
Organism: Escherichia coli KTE158
3 reactions and 1 gene.

reaction | equation | compartment | EC | gene rule | PMID
3FCHDCOR: 3-fluorocyclohexadiene-cis,cis-1,2-diol-1-carboxylate:NAD+oxidoreductase (decarboxylating) | 3-Fluorocyclohexadiene-cis,cis-1,2-diol-1-carboxylate + NAD+ => 3-Fluorocatechol + CO2 + NADH | cytosol | - | WP_000347633.1 | -
4FCHDCOR: 4-fluorocyclohexadiene-cis,cis-1,2-diol-1-carboxylate:NAD+oxidoreductase (decarboxylating) | 4-Fluorocyclohexadiene-cis,cis-1,2-diol-1-carboxylate + NAD+ <=> 4-Fluorocatechol + CO2 + NADH | cytosol | - | WP_000347633.1 | -
5FCHDCOR: 5-Fluorocyclohexadiene-cis,cis-1,2-diol-1-carboxylate:NAD+oxidoreductase (decarboxylating) | 5-Fluorocyclohexadiene-cis,cis-1,2-diol-1-carboxylate + NAD+ <=> 4-Fluorocatechol + CO2 + NADH | cytosol | - | WP_000347633.1 | -